Model Exported from COBRA Toolbox (emilpaulitz/PCM): MetaCyc:NAD salvage pathway V (PNC V cycle)
Organism: an organism or community that the file does not name
4 reactions.

- H2O, water + H+, proton + Nicotinamide → Ammonia + Nicotinate in the chloroplast. nicotinamide amidohydrolase (EC 3.5.1.19), no gene assigned. Evidence and GPR from Uniprot or BRENDA
- H2O, water + Adenosine 5-triphosphate + 5-Phosphoribosyl 1-pyrophosphate + Nicotinate → Adenosine 5-diphosphate + Orthophosphate + Diphosphate, Pyrophosphate + H+, proton + Nicotinic acid ribonucleotide in the chloroplast. 5-phospho-alpha-D-ribose 1-diphosphate:nicotinate ligase (ADP, diphosphate-forming) (EC 6.3.4.21), no gene assigned. Evidence and GPR from Uniprot or BRENDA
- Adenosine 5-triphosphate + H+, proton + Nicotinic acid ribonucleotide → Diphosphate, Pyrophosphate + Deamino-NAD+ in the chloroplast. ATP:nicotinamide-nucleotide adenylyltransferase (EC 2.7.7.1, 2.7.7.18), no gene assigned. Evidence and GPR from Uniprot or BRENDA
- H2O, water + Adenosine 5-triphosphate + Glutamine + Deamino-NAD+ → NAD+ + Diphosphate, Pyrophosphate + Adenosine 5-monophosphate + Glutamate + H+, proton in the chloroplast. deamido-NAD+:L-glutamine amido-ligase (AMP-forming) (EC 6.3.5.1), no gene assigned. Evidence and GPR from Uniprot or BRENDA